One subsystem of KBase model GCF_000014205.1, a genome-scale metabolic model of Streptococcus sanguinis SK36: 15 reactions and 16 genes.
The model file names no subsystems; reactions are grouped by the subsystem or pathway that their identifiers have in BiGG, VMH, KEGG or MetaCyc, so a group may be only a fragment of its pathway.

reaction | equation | compartment | EC | gene rule | PMID
N-Acetylneuraminate pyruvate-lyase (N-acetyl-D-mannosamine-forming) | Neu5Ac <=> Pyruvate + N-Acetyl-D-mannosamine | cytosol | 2.7.1.59, 4.1.3.3, 4.2.1.66 | SSA_0078 | -
ATP:N-acyl-D-mannosamine 6-phosphotransferase | ATP + N-Acetyl-D-mannosamine <=> ADP + H+ + N-Acetylmannosamine 6-phosphate | cytosol | 2.7.1.60 | SSA_0079 | -
N-Acetyl-D-glucosamine 6-phosphate 2-epimerase | N-Acetyl-D-glucosamine 6-phosphate <=> N-Acetylmannosamine 6-phosphate | cytosol | 5.1.3.9 | SSA_0071 | -
CTP:N-acetylneuraminate cytidylyltransferase | CTP + Neu5Ac => PPi + H+ + CMP-N-acetylneuraminate | cytosol | 2.7.7.43 | SSA_0390 | -
N-Acetyl-D-glucosamine-6-phosphate amidohydrolase | H2O + N-Acetyl-D-glucosamine 6-phosphate <=> Acetate + D-Glucosamine phosphate | cytosol | 3.5.1.25 | SSA_1893 | -
D-glucosamine-6-phosphate aminohydrolase (ketol isomerizing) | H2O + D-Glucosamine phosphate => NH3 + D-fructose-6-phosphate | cytosol | 3.5.99.6 | SSA_0746 | -
D-Glucosamine 1-phosphate 1,6-phosphomutase | D-Glucosamine1-phosphate <=> D-Glucosamine phosphate | cytosol | 5.4.2.10 | SSA_0804 | -
UDP-N-acetylmuramate:NADP+ oxidoreductase | NADP + UDP-MurNAc <=> NADPH + H+ + UDP-N-acetylglucosamine enolpyruvate | cytosol | 1.1.1.158, 1.3.1.98 | SSA_1047 | -
Phosphoenolpyruvate:UDP-N-acetyl-D-glucosamine 1-carboxyvinyl-transferase | UDP-N-acetylglucosamine + Phosphoenolpyruvate <=> Phosphate + UDP-N-acetylglucosamine enolpyruvate | cytosol | 2.5.1.7 | SSA_1494 and SSA_0791 | -
chitobiose N-acetylglucosaminohydrolase | H2O + Chitobiose => 2 N-Acetyl-D-glucosamine | cytosol | 3.2.1.52 | SSA_1065 and SSA_1144 | -
Acetyl-CoA:D-glucosamine-1-phosphate N-acetyltransferase | Acetyl-CoA + D-Glucosamine1-phosphate => CoA + H+ + N-Acetyl-D-glucosamine1-phosphate | cytosol | 2.3.1.157 | SSA_1642 | -
UTP:N-acetyl-alpha-D-glucosamine-1-phosphate uridylyltransferase | UTP + N-Acetyl-D-glucosamine1-phosphate <=> PPi + UDP-N-acetylglucosamine | cytosol | 2.7.7.23 | SSA_1642 | -
UDP-N-acetyl-D-glucosamine 2-epimerase | H2O + UDP-N-acetylglucosamine => UDP + N-Acetyl-D-mannosamine | cytosol | 3.2.1.183, 5.1.3.14 | SSA_0178 | -
UDP-N-acetyl-D-glucosamine 4-epimerase | UDP-N-acetylglucosamine <=> UDP-N-acetyl-D-galactosamine | cytosol | 5.1.3.2, 5.1.3.7 | SSA_2219 and SSA_1010 | -
UDP-N-acetyl-D-glucosamine 2-epimerase | UDP-N-acetylglucosamine <=> UDP-N-acetyl-D-mannosamine | cytosol | 5.1.3.14 | SSA_0178 | -

Genes: SSA_0078, SSA_0390, SSA_0178, SSA_2219, SSA_1010, SSA_1893, SSA_0079, SSA_0746, SSA_0071, SSA_1047, SSA_1494, SSA_0791, SSA_1065, SSA_1144, SSA_1642, SSA_0804

Subsystem: Amino sugar and nucleotide sugar metabolism